One subsystem of Gut microbiome atlas model msp_1234, a genome-scale metabolic model of Parvimonas micra (metagenomic species pangenome msp_1234): 9 reactions.
The model file names no subsystems; reactions are grouped by the subsystem or pathway that their identifiers have in BiGG, VMH, KEGG or MetaCyc, so a group may be only a fragment of its pathway.

reaction | equation | compartment | EC | gene rule | PMID
Butanoyl-CoA:orthophosphate butanoyltransferase | Phosphate + H+ + Butyryl-CoA <-> CoA + Butanoylphosphate | cytosol | 2.3.1.19 | - | -
Acetoacetyl-CoA hydrolase | H2O + Acetoacetyl-CoA -> CoA + H+ + Acetoacetate | cytosol | 3.1.2.11 | - | -
(R,R)-Butane-2,3-diol:NAD+ oxidoreductase | NAD + BDOH <-> NADH + H+ + ACTN | cytosol | 1.1.1.4 | - | -
(S,S)-Butane-2,3-diol:NAD+ oxidoreductase | NADH + H+ + ACTN -> NAD + (S,S)-2,3-Butanediol | cytosol | 1.1.1.76 | - | -
rxn02527 | NADH + H+ + Butanal -> NAD + n-Butanol | cytosol | 1.1.1.- | - | -
rxn02528 | NADPH + H+ + Butanal <-> NADP + n-Butanol | cytosol | 1.1.1.- | - | -
rxn02768 | H2O + Glutaconyl-1-CoA <-> 2-Hydroxyglutaryl-CoA | cytosol | 4.2.1.- | - | -
(E)-Glutaconate CoA-transferase | Acetyl-CoA + 2-Hydroxyglutarate <-> Acetate + 2-Hydroxyglutaryl-CoA | cytosol | 2.8.3.12 | - | -
3-Butyn-1-al:NAD+ oxidoreductase | H2O + NAD + 3-Butyn-1-al -> NADH + 2 H+ + 3-Butynoate | cytosol | 1.2.1.3 | - | -

Subsystem: Butanoate metabolism